One subsystem of AGORA2 Acinetobacter baumannii TCDC AB0715, a genome-scale metabolic model of Acinetobacter baumannii TCDC AB0715, version 2.01: 16 reactions and 15 genes.

- ATP + 2-deoxy-D-ribose -> 2-deoxy-D-ribose 5-phosphate(2-) + ADP + H+ in the cytosol. Deoxyribokinase (EC 2.7.1.15), encoded by Acinetobacter_baumannii_TCDC_AB0715__.RAST.CDS.2346.
- Sedoheptulose 1,7-bisphosphate <-> Dihydroxyacetone phosphate + D-Erythrose 4-phosphate in the cytosol. Sedoheptulose 1,7-bisphosphate D-glyceraldehyde-3-phosphate-lyase (EC 4.1.2.13), encoded by Acinetobacter_baumannii_TCDC_AB0715__.RAST.CDS.1896.
- Glyceraldehyde 3-phosphate + Sedoheptulose 7-phosphate <-> D-Erythrose 4-phosphate + D-Fructose 6-phosphate in the cytosol. Transaldolase (EC 2.2.1.2), encoded by 980514.3.2528_41.peg or 980514.3.3148_41.peg.
- D-Erythrose 4-phosphate + D-xylulose 5-phosphate(2-) <-> D-Fructose 6-phosphate + Glyceraldehyde 3-phosphate in the cytosol. Transketolase (EC 2.2.1.1), encoded by 980514.3.1079_44.peg or 980514.3.1080_43.peg or 980514.3.1839_42.peg.
- 2-Dehydro-3-deoxy-D-gluconate 6-phosphate <-> Glyceraldehyde 3-phosphate + Pyruvate in the cytosol. 2-dehydro-3-deoxy-D-gluconate-6-phosphate (EC 4.1.2.14), encoded by 980514.3.538_1.peg.
- alpha-D-Ribose 5-phosphate + D-xylulose 5-phosphate(2-) <-> Glyceraldehyde 3-phosphate + Sedoheptulose 7-phosphate in the cytosol. Transketolase (EC 2.2.1.1), encoded by 980514.3.1079_44.peg or 980514.3.1080_43.peg or 980514.3.1839_42.peg.
- D-glucose [periplasm] + H2O [periplasm] + Ubiquinone-8 [cytosol] -> D-gluconate [periplasm] + H+ [periplasm] + Ubiquinol-8 [cytosol]. Glucose dehydrogenase (ubiquinone-8 as acceptor), periplasmatic, no gene assigned.
- ATP + D-gluconate -> 6-Phospho-D-gluconate + ADP + H+ in the cytosol. gluconokinase (EC 2.7.1.12), encoded by Acinetobacter_baumannii_TCDC_AB0715__.RAST.CDS.557.
- 6-Phospho-D-gluconate -> 2-Dehydro-3-deoxy-D-gluconate 6-phosphate + H2O in the cytosol. 6-phosphogluconate dehydratase (EC 4.2.1.12), encoded by 980514.3.537_2.peg.
- beta D-glucose + Menaquinone 8 <-> Gluconolactone + Menaquinol 8 in the cytosol. beta-D-Glucose:quinone 1-oxoreductase (menaquinone), encoded by 980514.3.3420_17.peg.
- beta D-glucose + Ubiquinone-8 -> Gluconolactone + Ubiquinol-8 in the cytosol. beta-D-Glucose:quinone 1-oxoreductase (ubiquinone), irreversible, encoded by 980514.3.3420_17.peg.
- alpha-D-Ribose 1-phosphate <-> alpha-D-Ribose 5-phosphate in the cytosol. Phosphopentomutase (EC 5.4.2.-, 5.4.2.2, 5.4.2.7), no gene assigned.
- ATP + alpha-D-Ribose 5-phosphate <-> AMP + H+ + 5-Phospho-alpha-D-ribose 1-diphosphate in the cytosol. Phosphoribosylpyrophosphate Synthetase (EC 2.7.6.1), encoded by Acinetobacter_baumannii_TCDC_AB0715__.RAST.CDS.852 or Acinetobacter_baumannii_TCDC_AB0715__.RAST.CDS.2176.
- alpha-D-Ribose 5-phosphate <-> D-ribulose 5-phosphate(2-) in the cytosol. Ribose-5-Phosphate Isomerase (EC 5.3.1.6), encoded by 980514.3.2304_39.peg.
- D-ribulose 5-phosphate(2-) <-> D-xylulose 5-phosphate(2-) in the cytosol. Ribulose 5-Phosphate 3-Epimerase (EC 5.1.3.1), encoded by Acinetobacter_baumannii_TCDC_AB0715__.RAST.CDS.712.
- ATP + D-ribose -> ADP + H+ + alpha-D-Ribose 5-phosphate in the cytosol. Ribokinase (EC 2.7.1.15), encoded by Acinetobacter_baumannii_TCDC_AB0715__.RAST.CDS.2346.

Subsystem: Pentose phosphate pathway